De Novo Triacylglycerol Biosynthesis TG(15:0/18:3(6Z,9Z,12Z)/18:3(9Z,12Z,15Z)) (SMP0017348, PW018223)

Organism: Homo sapiens
Category: Metabolic

Steps:
1. NADH + Dihydroxyacetone phosphate + Hydrogen Ion => NAD + Glycerol 3-phosphate; enzyme: Glycerol-3-phosphate dehydrogenase [NAD(+)], cytoplasmic (GPD1)
2. Pentadecanoyl-CoA + Glycerol 3-phosphate => Coenzyme A + LPA(15:0/0:0); enzyme: Glycerol-3-phosphate acyltransferase 1, mitochondrial (GPAM)
3. LPA(15:0/0:0) + gamma-Linolenoyl-CoA => Coenzyme A + PA(15:0/18:3(6Z,9Z,12Z)); enzyme: 1-acyl-sn-glycerol-3-phosphate acyltransferase alpha (AGPAT1)
4. PA(15:0/18:3(6Z,9Z,12Z)) + Water => DG(15:0/18:3(6Z,9Z,12Z)/0:0) + Phosphate; enzyme: Phosphatidate phosphatase LPIN1 (LPIN1)
5. DG(15:0/18:3(6Z,9Z,12Z)/0:0) + alpha-Linolenoyl-CoA => Coenzyme A + TG(15:0/18:3(6Z,9Z,12Z)/18:3(9Z,12Z,15Z)); enzyme: Diacylglycerol O-acyltransferase 1 (DGAT1)

Linked pathways:
Glycolysis via Dihydroxyacetone phosphate

Proteins:
Glycerol-3-phosphate acyltransferase 1, mitochondrial (GPAM, Q9HCL2); Glycerol-3-phosphate dehydrogenase [NAD(+)], cytoplasmic (GPD1, P21695); 1-acyl-sn-glycerol-3-phosphate acyltransferase alpha (AGPAT1, Q99943); Diacylglycerol O-acyltransferase 1 (DGAT1, O75907); Phosphatidate phosphatase LPIN1 (LPIN1, Q14693)

Metabolites:
Coenzyme A; DG(15:0/18:3(6Z,9Z,12Z)/0:0); Dihydroxyacetone phosphate; Glycerol 3-phosphate; Hydrogen Ion; LPA(15:0/0:0); NAD; NADH; PA(15:0/18:3(6Z,9Z,12Z)); Pentadecanoyl-CoA; Phosphate; TG(15:0/18:3(6Z,9Z,12Z)/18:3(9Z,12Z,15Z)); Water; alpha-Linolenoyl-CoA; gamma-Linolenoyl-CoA

Summary:
A triglyceride (TG, triacylglycerol, TAG, or triacylglyceride) is an ester derived from glycerol and three fatty acids. Triglycerides are the main constituents of body fat in humans and other animals, as well as vegetable fat. They are also present in the blood to enable the bidirectional transference of adipose fat and blood glucose from the liver, and are a major component of human skin oils. (Wikipedia) De novo biosynthesis of triglycerides is also known as the phosphatidic acid pathway, and it is mainly associated with the liver and adipose tissue. All membrane-localized enzymes are coloured dark green in the image. First, dihydroxyacetone phosphate (or glycerone phosphate) from glycolysis is used by the cytosolic enzyme glycerol-3-phosphate dehydrogenase [NAD(+)] to synthesize sn-glycerol 3-phosphate. Second, the mitochondrial outer membrane enzyme glycerol-3-phosphate acyltransferase esterifies an acyl-group to the sn-1 position of sn-glycerol 3-phosphate to form 1-acyl-sn-glycerol 3-phosphate (lysophosphatidic acid or LPA). The next three steps are localized to the endoplasmic reticulum membrane. The enzyme 1-acyl-sn-glycerol-3-phosphate acyltransferase converts LPA into phosphatidic acid (1,2-diacyl-sn-glycerol 3-phosphate) by esterifying an acyl-group to the sn-2 position of the glycerol backbone. Next, magnesium-dependent phosphatidate phosphatase catalyzes the conversion of phosphatidic acid into diacylglycerol. Last, the enzyme diacylglycerol O-acyltransferase synthesizes triacylglycerol from diacylglycerol and a fatty acyl-CoA.

References:
PMID 18238778, PMID 21873652, PMID 16214399, PMID 8944226, PMID 24549054, PMID 7772607, PMID 14702039, PMID 17974005